Fructose and mannose metabolism in Saccharomyces cerevisiae S288C
Subsystem of The Consensus Genome-Scale Metabolic Model of Yeast (hongzhonglu/digital_cell_course), a genome-scale metabolic model of Saccharomyces cerevisiae S288C. It holds 10 reactions and 10 genes.

- D-mannose 1-phosphate + GTP + H+ => diphosphate + GDP-alpha-D-mannose in the cytoplasm. mannose-1-phosphate guanylyltransferase (EC 2.7.7.13), encoded by PSA1 [YDL055C]. KEGG R00885; MetaNetX MNXR101375.
- D-mannose 1-phosphate <=> D-mannose 6-phosphate in the cytoplasm. phosphomannomutase (EC 5.4.2.8), encoded by SEC53 [YFL045C]. KEGG R01818; MetaNetX MNXR101729.
- D-mannose 6-phosphate <=> D-fructose 6-phosphate in the cytoplasm. mannose-6-phosphate isomerase (EC 5.3.1.8), encoded by PMI40 [YER003C]. KEGG R00772; MetaNetX MNXR106679. alternative MetaNetX ID MNXR124423 (PR #220)
- ATP + D-fructose 6-phosphate => ADP + beta-D-fructose 2,6-bisphosphate + H+ in the cytoplasm. 6-phosphofructo-2-kinase (EC 2.7.1.105), encoded by PFK26 [YIL107C] or PFK27 [YOL136C]. MetaNetX MNXR124534.
- beta-D-fructose 2,6-bisphosphate + H2O => D-fructose 6-phosphate + phosphate in the cytoplasm. fructose-2,6-bisphosphate 2-phosphatase (EC 3.1.3.46), encoded by YLR345W or FBP26 [YJL155C]. KEGG R00763; MetaNetX MNXR106671.
- ATP + D-fructose 1-phosphate => ADP + D-fructose 1,6-bisphosphate + H+ in the cytoplasm. fructose-1-phosphate kinase, no gene assigned.
- H2O + 2-O-(6-phospho-alpha-D-mannosyl)-D-glycerate => D-mannose 6-phosphate + D-Glycerate in the vacuole. 2-O-(6-phospho-alpha-D-mannosyl)-D-glycerate 6-phosphomannohydrolase (EC 3.2.1.24), encoded by AMS1 [YGL156W]. KEGG R09645; MetaNetX MNXR101397. added after new annotation (PR #142) | KEGG ID curated (PR #220)
- H2O + alpha-D-mannoside => alpha-D-mannopyranose + non glycosylated sugar acceptor in the vacuole. Alpha-mannosidase (EC 3.2.1.24) (Alpha-D-mannoside mannohydrolase), encoded by AMS1 [YGL156W]. added after new annotation (PR #142)
- ATP + beta-D-Fructose 6-phosphate => ADP + beta-D-fructose 2,6-bisphosphate + H+ in the cytoplasm. ATP:D-fructose-6-phosphate 2-phosphotransferase (EC 2.7.1.105, 3.1.3.46), encoded by YLR345W. KEGG R02732; MetaNetX MNXR102508. added after new annotation (PR #142)
- ATP + D-glyceraldehyde => ADP + glyceraldehyde 3-phosphate + H+ in the cytoplasm. D-glyceraldehyde kinase (EC 2.7.1.28), encoded by DAK1 [YML070W] or DAK2 [YFL053W]. Rhea 13941; KEGG R01059; MetaNetX MNXR146589. New rxns from databases curation (PR #304)